One subsystem of filtered-Reactions.tbl (DriesClose/Validation-PaRMMoSaHN), a genome-scale metabolic model of an organism or community that the file does not name: 6 reactions and 2 genes.

1. D-glucose-6-phosphate aldose-ketose-isomerase, EC 5.3.1.9
   D-glucose-6-phosphate ⇌ D-fructose-6-phosphate  (cytosol)
   Genes: EABAIN_11900
   KEGG R00771; MetaNetX MNXR106678

2. L-glutamine:D-fructose-6-phosphate isomerase (deaminating), EC 2.6.1.16, 5.3.1.19
   L-Glutamine + D-fructose-6-phosphate ⇌ L-Glutamate + D-Glucosamine phosphate  (cytosol)
   Genes: EABAIN_05665
   KEGG R00768; MetaNetX MNXR106675

3. L-glutamine:D-fructose-6-phosphate isomerase (deaminating), EC 2.6.1.16, 5.3.1.19
   L-Glutamine + 6-O-phosphonato-beta-D-fructofuranose ⇌ L-Glutamate + D-Glucosamine phosphate  (cytosol)
   Genes: EABAIN_05665

4. beta-D-Glucose 6-phosphate ketol-isomerase, EC 5.3.1.9
   beta-D-Glucose 6-phosphate ⇌ D-fructose-6-phosphate  (cytosol)
   Genes: EABAIN_11900

5. alpha-D-Glucose 6-phosphate ketol-isomerase, EC 5.3.1.9
   D-glucose-6-phosphate ⇌ beta-D-Glucose 6-phosphate  (cytosol)
   Genes: EABAIN_11900

6. alpha-D-Glucose 6-phosphate ketol-isomerase, EC 5.3.1.9
   6-O-phosphonato-alpha-D-glucopyranose ⇌ 6-O-phosphonato-beta-D-fructofuranose  (cytosol)
   Genes: EABAIN_11900

Genes: EABAIN_05665, EABAIN_11900

Subsystem: UDP-N-acetyl-D-galactosamine biosynthesis III